A KEGG organism pathway
Organism: Dehalobacter sp. CP (Prokaryotes > Bacteria > Clostridia > Dehalobacter)
Derived from the reference map by orthology, which does not show that the pathway is active here.
Only part of this genome's gene assignments is listed here.

## Reactions
  L-Glutamate => L-Glutamyl 5-phosphate. ATP + L-Glutamate <=> ADP + L-Glutamyl 5-phosphate (R00239, EC 2.7.2.11). Catalysed by glutamate 5-kinase: proB (AAH944_08350).

This pathway is Carbapenem biosynthesis - Dehalobacter sp. CP.
KEGG pathway deha00332
Class: Metabolism > Biosynthesis of other secondary metabolites
